Reactions with no subsystem in an organism or community that the file does not name (part 1 of 2)
Subsystem of SRR22360839_bin.3 (ParkinsonLab/Chicken_microbiome), a genome-scale metabolic model of an organism or community that the file does not name. It holds 404 reactions and 39 genes.

1. ATP phosphohydrolase (polar-amino-acid-importing), EC 3.6.3.21
   H2O [cytosol] + ATP [cytosol] + L-Glutamate [extracellular space] → Phosphate [cytosol] + H+ [cytosol] + ADP [cytosol] + L-Glutamate [cytosol]
   MetaNetX MNXR100299

2. GLUt2
   L-Glutamate [extracellular space] + H+ [extracellular space] ⇌ H+ [cytosol] + L-Glutamate [cytosol]
   Genes: k141_88331_814_2034

3. Na+/glutamate symport
   L-Glutamate [extracellular space] + Na+ [extracellular space] ⇌ L-Glutamate [cytosol] + Na+ [cytosol]
   Genes: k141_88331_814_2034

4. Bacterial Gram-negative biomass reaction
   34.9229 H2O + 0.00394667 NAD + 40.1655 ATP + 0.00394667 FAD + 0.00394667 S-Adenosyl-L-methionine + 0.00394667 CoA + 0.249808 L-Glutamate + 0.228825 L-Aspartate + 0.487626 L-Alanine + 0.581554 Glycine + 0.203371 GTP + 0.32575 L-Lysine + 0.00729432 Sulfate + 0.280785 L-Arginine + 0.136423 UTP + 0.126317 CTP + 0.249808 L-Glutamine + 0.204843 L-Serine + 0.0539586 L-Tryptophan + 0.175865 L-Phenylalanine + 0.1309 L-Tyrosine + 0.240815 L-Threonine + 0.00394667 NADP + 0.0869334 L-Cysteine + 0.00394667 10-Formyltetrahydrofolate + 0.025486 dGTP + 0.00394667 Putrescine + 0.00394667 Spermidine + 0.0246833 TTP + 0.0137989 Bactoprenyl diphosphate + 0.00394667 Tetrahydrofolate + 0.00729432 Mn2+ + 0.00729432 Zn2+ + 0.427672 L-Leucine + 0.0899311 L-Histidine + 0.209839 L-Proline + 0.00729432 Co2+ + 0.401692 L-Valine + 0.275789 L-Isoleucine + 0.00729432 fe3 + 0.145888 L-Methionine + 0.00394667 ACP + 0.228825 L-Asparagine + 0.00729432 Ca2+ + 0.00729432 Cu2+ + 0.00729432 Fe2+ + 0.00729432 K+ + 0.00394667 GSH + 0.00729432 Cl- + 0.0246833 dATP + 0.025486 dCTP + 0.00729432 Mg + 0.00394667 TPP + 0.00394667 5-Methyltetrahydrofolate + 0.00394667 Pyridoxal phosphate + 0.00394667 Riboflavin + 0.00394667 Heme + 0.00394667 Calomide + 0.00394667 Siroheme + 0.0104045 Phosphatidylglycerol dioctadecanoyl + 0.0104045 Stearoylcardiolipin (B. subtilis) + 0.0104045 Diisoheptadecanoylphosphatidylglycerol + 0.0104045 Isoheptadecanoylcardiolipin (B. subtilis) + 0.0104045 Dianteisoheptadecanoylphosphatidylglycerol + 0.0104045 Anteisoheptadecanoylcardiolipin (B. subtilis) + 0.0104045 phosphatidylethanolamine dioctadecanoyl + 0.0104045 Dianteisoheptadecanoylphosphatidylethanolamine + 0.0104045 Diisoheptadecanoylphosphatidylethanolamine + 0.0137989 core oligosaccharide lipid A + 0.0137989 Peptidoglycan polymer (n subunits) → 0.731926 PPi + 39.9927 Phosphate + 40 H+ + 40 ADP + 0.00394667 Dimethylbenzimidazole + 0.00394667 apo-ACP + 0.00394667 Cobinamide + 0.0137989 Peptidoglycan polymer (n-1 subunits) + Biomass  (cytosol)

5. ATP:cobinamide Cobeta-adenosyltransferase, EC 2.5.1.17
   ATP + Cobinamide ⇌ Triphosphate + Adenosyl cobinamide  (cytosol)

6. rxn04413, EC 2.7.1.156
   GTP + Adenosyl cobinamide → H+ + GDP + Adenosyl cobinamide phosphate  (cytosol)
   KEGG R06558; MetaNetX MNXR110348

7. Adenosyl cobinamide phosphate guanyltransferase, EC 2.7.7.62
   GTP + Adenosyl cobinamide phosphate ⇌ PPi + Adenosylcobinamide-GDP  (cytosol)
   KEGG R05222; MetaNetX MNXR95216

8. Adenosylcobalamin 5'-phosphate synthase, EC 2.7.8.26
   alpha-Ribazole + Adenosylcobinamide-GDP ⇌ H+ + GMP + Calomide  (cytosol)
   KEGG R05223; MetaNetX MNXR95469

9. ATP:GMP phosphotransferase, EC 2.7.4.8
   H+ + ATP + GMP ⇌ ADP + GDP  (cytosol)
   KEGG R00332; MetaNetX MNXR100144

10. CoA:apo-[acyl-carrier-protein] pantetheinephosphotransferase, EC 2.7.8.7
   CoA + apo-ACP ⇌ H+ + Adenosine 3-5-bisphosphate + ACP  (cytosol)

11. Adenosine 3',5'-bisphosphate 3'-phosphohydrolase, EC 3.1.3.7
   H2O + Adenosine 3-5-bisphosphate → Phosphate + AMP  (cytosol)
   KEGG R00188; MetaNetX MNXR96321

12. Malonyl-CoA:[acyl-carrier-protein] S-malonyltransferase, EC 2.3.1.85, 2.3.1.86
   ACP + Malonyl-CoA → CoA + Malonyl-acyl-carrierprotein-  (cytosol)
   KEGG R01626; MetaNetX MNXR101421

13. fatty-acyl-ACP synthase (n-C12:0ACP), mitochondrial
   3 H+ + 2 NADPH + Decanoyl-ACP + Malonyl-acyl-carrierprotein- → H2O + CO2 + 2 NADP + Dodecanoyl-ACP + ACP  (cytosol)

14. Endotoxin Synthesis (lauroyl transferase), EC 2.3.1.-, 2.3.1.241
   Dodecanoyl-ACP + kdo2-lipid iva → ACP + Lauroyl-KDO2-lipid IV(A)  (cytosol)
   KEGG R05146; MetaNetX MNXR109353

15. Endotoxin Synthesis (myristoyl transferase), EC 2.3.1.-
   Myristoyl-ACP + Lauroyl-KDO2-lipid IV(A) → ACP + kdo2-lipid a  (cytosol)
   KEGG R05075; MetaNetX MNXR109301

16. heptosyltransferase I (LPS core synthesis), EC 2.4.-.-
   ADP-L-glycero-D-manno-heptose + kdo2-lipid a → ADP + heptosyl-kdo2-lipidA  (cytosol)

17. heptosyltransferase II (LPS core synthesis), EC 2.-.-.-
   ADP-L-glycero-D-manno-heptose + heptosyl-kdo2-lipidA ⇌ ADP + heptosyl-heptosyl-kdo2-lipidA  (cytosol)
   MetaNetX MNXR100604

18. LPS heptose kinase I (LPS core synthesis)
   ATP + heptosyl-heptosyl-kdo2-lipidA → H+ + ADP + phospho-heptosyl-heptosyl-kdo2-lipidA  (cytosol)

19. heptosyltransferase III (LPS core synthesis)
   ADP-L-glycero-D-manno-heptose + phospho-heptosyl-heptosyl-kdo2-lipidA ⇌ ADP + heptosyl-phospho-heptosyl-heptosyl-kdo2-lipidA  (cytosol)

20. LPS heptose kinase II (LPS core synthesis)
   ATP + heptosyl-phospho-heptosyl-heptosyl-kdo2-lipidA → H+ + ADP + phospho-heptosyl-phospho-heptosyl-heptosyl-kdo2-lipidA  (cytosol)

21. 3-deoxy-D-manno-octulosonic acid transferase III (LPS core biosynthesis)
   CMP-KDO + phospho-heptosyl-phospho-heptosyl-heptosyl-kdo2-lipidA → H+ + CMP + kdo-phospho-heptosyl-phospho-heptosyl-heptosyl-kdo2-lipidA  (cytosol)

22. rhamnosyltransferase I (LPS core biosynthesis)
   4 H+ + kdo-phospho-heptosyl-phospho-heptosyl-heptosyl-kdo2-lipidA + dTDP-rhamnose → dTDP + inner core oligosaccharide lipid A  (cytosol)

23. ATP:dTDP phosphotransferase, EC 2.7.4.6
   ATP + dTDP ⇌ ADP + TTP  (cytosol)
   KEGG R02093; MetaNetX MNXR101937

24. ATP:dTMP phosphotransferase, EC 2.7.4.12, 2.7.4.13, 2.7.4.9
   H+ + ATP + dTMP ⇌ ADP + dTDP  (cytosol)
   KEGG R02094; MetaNetX MNXR97804

25. glucosyltransferase I (LPS core synthesis)
   UDP-glucose + inner core oligosaccharide lipid A → 4 H+ + UDP + glucosyl-inner core oligosaccharide lipid A  (cytosol)

26. galactosyltransferase I (LPS core synthesis)
   UDP-glucose + glucosyl-inner core oligosaccharide lipid A ⇌ UDP + galactosyl-glucosyl-inner core oligosaccharide lipid A  (cytosol)

27. glucosyltransferase II (LPS core synthesis)
   UDP-glucose + galactosyl-glucosyl-inner core oligosaccharide lipid A ⇌ UDP + glucosyl-galactosyl-glucosyl-inner core oligosaccharide lipid A  (cytosol)

28. glucosyltransferase III (LPS core synthesis)
   UDP-glucose + glucosyl-galactosyl-glucosyl-inner core oligosaccharide lipid A ⇌ UDP + glucosyl-glucosyl-galactosyl-glucosyl-inner core oligosaccharide lipid A  (cytosol)

29. heptosyltransferase IV (LPS core synthesis)
   ADP-L-glycero-D-manno-heptose + glucosyl-glucosyl-galactosyl-glucosyl-inner core oligosaccharide lipid A ⇌ ADP + core oligosaccharide lipid A  (cytosol)

30. glycerol-3-phosphate acyltransferase (C14:0), EC 2.3.1.15
   Myristoyl-ACP + Glycerol-3-phosphate ⇌ ACP + 1-tetradecanoyl-sn-glycerol 3-phosphate  (cytosol)
   MetaNetX MNXR120583

31. 3-Hydroxyacyl ACP:CoA Transacylase
   CoA + (R)-3-Hydroxydecanoyl-[acyl-carrier protein] ⇌ ACP + (R)-Hydroxydecanoyl-CoA  (cytosol)

32. (3R)-3-Hydroxyacyl-CoA:NADP+ oxidoreductase, EC 1.1.1.36
   H+ + NADPH + 3-Oxodecanoyl-CoA ⇌ NADP + (R)-Hydroxydecanoyl-CoA  (cytosol)

33. Lysophospholipase L1 (2-acylglycerophosphotidate, n-C14:0) (periplasm), EC 3.1.1.5
   H2O + 1-tetradecanoyl-sn-glycerol 3-phosphate ⇌ H+ + Glycerol-3-phosphate + Myristic acid  (cytosol)

34. Phosphatidylglycerol synthase (n-C18:0), EC 2.7.8.5
   Glycerol-3-phosphate + CDP-1,2-dioctadecanoylglycerol → CMP + Phosphatidylglycerophosphate dioctadecanoyl  (cytosol)

35. phosphatidylglycerol phosphate phosphatase (n-C18:0), EC 3.1.3.27
   H2O + Phosphatidylglycerophosphate dioctadecanoyl → Phosphate + H+ + Phosphatidylglycerol dioctadecanoyl  (cytosol)

36. stearoyl-cardiolipin synthase
   2 Phosphatidylglycerol dioctadecanoyl ⇌ Glycerol + Stearoylcardiolipin (B. subtilis)  (cytosol)

37. ATP:glycerol 3-phosphotransferase, EC 2.7.1.30
   ATP + Glycerol → H+ + ADP + Glycerol-3-phosphate  (cytosol)
   KEGG R00847; MetaNetX MNXR100348

38. acyl-CoA:sn-glycerol-3-phosphate 1-O-acyltransferase, EC 2.3.1.15
   Glycerol-3-phosphate + strcoa → CoA + 1-octadecanoyl-sn-glycerol 3-phosphate  (cytosol)

39. stearoyl-1-acylglycerol-3-phosphate O-acyltransferase, EC 2.3.1.51
   H+ + strcoa + 1-octadecanoyl-sn-glycerol 3-phosphate → CoA + 1,2-dioctadecanoyl-sn-glycerol 3-phosphate  (cytosol)

40. CDP-diacylglycerol synthetase (n-C18:0), EC 2.7.7.41
   CTP + 1,2-dioctadecanoyl-sn-glycerol 3-phosphate → PPi + H+ + CDP-1,2-dioctadecanoylglycerol  (cytosol)

41. Phosphatidylserine syntase (n-C18:0), EC 2.7.8.8
   L-Serine + CDP-1,2-dioctadecanoylglycerol → 2 H+ + CMP + phosphatidylserine dioctadecanoyl  (cytosol)

42. Phosphatidylserine decarboxylase (n-C18:0), EC 4.1.1.65
   2 H+ + phosphatidylserine dioctadecanoyl → CO2 + phosphatidylethanolamine dioctadecanoyl  (cytosol)

43. isoheptadecanoyl-glycerol-3-phosphate O-acyltransferase, EC 2.3.1.15
   Glycerol-3-phosphate + fa11coa → CoA + 1-isoheptadecanoyl-sn-glycerol 3-phosphate  (cytosol)

44. isoheptadecanoyl-1-acylglycerol-3-phosphate O-acyltransferase, EC 2.3.1.51
   fa11coa + 1-isoheptadecanoyl-sn-glycerol 3-phosphate → H+ + CoA + 1,2-diisoheptadecanoyl-sn-glycerol 3-phosphate  (cytosol)

45. isoheptadecanoyl-phosphatidate cytidylyltransferase, EC 2.7.7.41
   CTP + 1,2-diisoheptadecanoyl-sn-glycerol 3-phosphate ⇌ PPi + H+ + CDP-1,2-diisoheptadecanoylglycerol  (cytosol)

46. isoheptadecanoyl-CDPdiacylglycerol-serine O-phosphatidyltransferase, EC 2.7.8.8
   L-Serine + CDP-1,2-diisoheptadecanoylglycerol → 2 H+ + CMP + Diisoheptadecanoylphosphatidylserine  (cytosol)

47. isoheptadecanoyl-phosphatidylserine decarboxylase, EC 4.1.1.65
   2 H+ + Diisoheptadecanoylphosphatidylserine ⇌ CO2 + Diisoheptadecanoylphosphatidylethanolamine  (cytosol)

48. isoheptadecanoyl-CDPdiacylglycerol:sn-glycerol-3-phosphate 3-phosphatidyltransferase, EC 2.7.8.5
   Glycerol-3-phosphate + CDP-1,2-diisoheptadecanoylglycerol ⇌ CMP + Diisoheptadecanoylphosphatidylglycerophosphate  (cytosol)

49. isoheptadecanoyl-Phosphatidylglycerophosphate phosphohydrolase, EC 3.1.3.27
   H2O + Diisoheptadecanoylphosphatidylglycerophosphate → Phosphate + H+ + Diisoheptadecanoylphosphatidylglycerol  (cytosol)

50. isoheptadecanoyl-cardiolipin synthase
   2 Diisoheptadecanoylphosphatidylglycerol ⇌ Glycerol + Isoheptadecanoylcardiolipin (B. subtilis)  (cytosol)

51. glycerol transport in/out via diffusion reversible
   Glycerol [cytosol] ⇌ Glycerol [extracellular space]
   MetaNetX MNXR100343

52. anteisoheptadecanoyl-cardiolipin synthase
   2 Dianteisoheptadecanoylphosphatidylglycerol ⇌ Glycerol + Anteisoheptadecanoylcardiolipin (B. subtilis)  (cytosol)

53. anteisoheptadecanoyl-glycerol-3-phosphate O-acyltransferase, EC 2.3.1.15
   Glycerol-3-phosphate + fa12coa → CoA + 1-anteisoheptadecanoyl-sn-glycerol 3-phosphate  (cytosol)

54. anteisoheptadecanoyl-1-acylglycerol-3-phosphate O-acyltransferase, EC 2.3.1.51
   fa12coa + 1-anteisoheptadecanoyl-sn-glycerol 3-phosphate → H+ + CoA + 1,2-dianteisoheptadecanoyl-sn-glycerol 3-phosphate  (cytosol)

55. anteisoheptadecanoyl-phosphatidate cytidylyltransferase, EC 2.7.7.41
   CTP + 1,2-dianteisoheptadecanoyl-sn-glycerol 3-phosphate ⇌ PPi + H+ + CDP-1,2-dianteisoheptadecanoylglycerol  (cytosol)

56. anteisoheptadecanoyl-CDPdiacylglycerol-serine O-phosphatidyltransferase, EC 2.7.8.8
   L-Serine + CDP-1,2-dianteisoheptadecanoylglycerol → 2 H+ + CMP + Dianteisoheptadecanoylphosphatidylserine  (cytosol)

57. anteisoheptadecanoyl-phosphatidylserine decarboxylase, EC 4.1.1.65
   2 H+ + Dianteisoheptadecanoylphosphatidylserine ⇌ CO2 + Dianteisoheptadecanoylphosphatidylethanolamine  (cytosol)

58. anteisoheptadecanoyl-CDPdiacylglycerol:sn-glycerol-3-phosphate 3-phosphatidyltransferase, EC 2.7.8.5
   Glycerol-3-phosphate + CDP-1,2-dianteisoheptadecanoylglycerol ⇌ CMP + Dianteisoheptadecanoylphosphatidylglycerophosphate  (cytosol)

59. anteisoheptadecanoyl-Phosphatidylglycerophosphate phosphohydrolase, EC 3.1.3.27
   H2O + Dianteisoheptadecanoylphosphatidylglycerophosphate → Phosphate + H+ + Dianteisoheptadecanoylphosphatidylglycerol  (cytosol)

60. Tetradecanoate transport via proton symport
   H+ [extracellular space] + Myristic acid [extracellular space] ⇌ H+ [cytosol] + Myristic acid [cytosol]

61. Peptidoglycan subunit synthesis
   Peptidoglycan polymer (n-1 subunits) + Undecaprenyl-diphospho-N-acetylmuramoyl--N-acetylglucosamine-L-ala-D-glu-meso-2-6-diaminopimeloyl-D-ala-D-ala ⇌ Bactoprenyl diphosphate + Peptidoglycan polymer (n subunits)  (cytosol)

62. Undecaprenyl-diphosphate phosphohydrolase, EC 3.6.1.27
   H2O + Bactoprenyl diphosphate → Phosphate + 2 H+ + Undecaprenylphosphate  (cytosol)

63. UDP-N-acetylmuramoyl-L-alanyl-gamma-D-glutamyl-meso-2,6-diaminopimeloyl-D-alanyl-D-alanine:undecaprenyl-phosphate phospho-N-acetylmuramoyl-pentapeptide-transferase, EC 2.7.8.13
   UDP-N-acetylmuramoyl-L-alanyl-D-glutamyl-6-carboxy-L-lysyl-D-alanyl- D-alanine + Undecaprenylphosphate ⇌ UMP + Undecaprenyl-diphospho-N-acetylmuramoyl-L-alanyl-D-glutamyl-meso-2-6-diaminopimeloyl-D-alanyl-D-alanine  (cytosol)

64. UDP-N-acetyl-D-glucosamine:undecaprenyl-diphospho-N-acetylmuramoyl-L-alanyl-gamma-D-glutamyl-meso-2,6-diaminopimeloyl-D-alanyl-D-alanine 4-beta-N-acetylglucosaminlytransferase, EC 2.4.1.227
   UDP-N-acetylglucosamine + Undecaprenyl-diphospho-N-acetylmuramoyl-L-alanyl-D-glutamyl-meso-2-6-diaminopimeloyl-D-alanyl-D-alanine ⇌ UDP + Undecaprenyl-diphospho-N-acetylmuramoyl--N-acetylglucosamine-L-ala-D-glu-meso-2-6-diaminopimeloyl-D-ala-D-ala  (cytosol)

65. L-glutamate:NAD+ oxidoreductase (transaminating), EC 1.4.1.14
   NAD + 2 L-Glutamate ⇌ H+ + NADH + 2-Oxoglutarate + L-Glutamine  (cytosol)
   KEGG R00093; MetaNetX MNXR100289

66. L-Alanine:2-oxoglutarate aminotransferase, EC 2.6.1.2
   2-Oxoglutarate + L-Alanine ⇌ L-Glutamate + Pyruvate  (cytosol)
   KEGG R00258; MetaNetX MNXR95698

67. L-Alanine:3-oxopropanoate aminotransferase, EC 2.6.1.18
   L-Alanine + 3-Oxopropanoate ⇌ Pyruvate + beta-Alanine  (cytosol)
   KEGG R00907; MetaNetX MNXR95865

68. D-Alanine:2-oxoglutarate aminotransferase, EC 2.6.1.21, 2.6.1.10
   2-Oxoglutarate + D-Alanine ⇌ D-Glutamate + Pyruvate  (cytosol)
   KEGG R01148; MetaNetX MNXR95696

69. 3-deoxy-D-manno-octulosonate D-arabinose-lyase (pyruvate-forming), EC 4.1.2.23
   KDO ⇌ Pyruvate + D-Arabinose  (cytosol)
   KEGG R01576; MetaNetX MNXR107061

70. D-arabinose aldose-ketose-isomerase, EC 5.3.1.3
   D-Arabinose ⇌ D-Ribulose  (cytosol)
   KEGG R01577; MetaNetX MNXR95909

71. D-arabinitol:NADP+ oxidoreductase, EC 1.1.1.287
   NADP + D-Lyxitol ⇌ H+ + NADPH + D-Ribulose  (cytosol)
   KEGG R07144; MetaNetX MNXR110844

72. UDP-N-acetylmuramoyl-L-alanine:D-glutamate ligase(ADP-forming), EC 6.3.2.9
   ATP + D-Glutamate + UDP-N-acetylmuramoyl-L-alanine → Phosphate + H+ + ADP + UDP-N-acetylmuramoyl-L-alanyl-D-glutamate  (cytosol)
   KEGG R02783; MetaNetX MNXR105038

73. UDP-N-acetylmuramoyl-L-alanyl-D-glutamate:(L)-meso-2,6-diaminoheptanedioate gamma-ligase (ADP-forming), EC 6.3.2.13
   ATP + UDP-N-acetylmuramoyl-L-alanyl-D-glutamate + meso-2,6-Diaminopimelate → Phosphate + H+ + ADP + UDP-N-acetylmuramoyl-L-alanyl-D-gamma-glutamyl-meso-2-6-diaminopimelate  (cytosol)
   KEGG R02788; MetaNetX MNXR107722

74. L-Glutamate:L-cysteine gamma-ligase (ADP-forming), EC 6.3.2.2
   ATP + L-Glutamate + L-Cysteine → Phosphate + H+ + ADP + gamma-Glutamylcysteine  (cytosol)
   KEGG R00894; MetaNetX MNXR100074

75. gamma-L-Glutamyl-L-cysteine:glycine ligase (ADP-forming), EC 6.3.2.3
   ATP + Glycine + gamma-Glutamylcysteine → Phosphate + H+ + ADP + GSH  (cytosol)
   KEGG R00497; MetaNetX MNXR100450

76. 7,8-dihydropteroate:L-glutamate ligase (ADP-forming), EC 6.3.2.12
   ATP + L-Glutamate + Dihydropteroate → Phosphate + H+ + ADP + Dihydrofolate  (cytosol)
   MetaNetX MNXR97403

77. 5,6,7,8-Tetrahydrofolate:NAD+ oxidoreductase, EC 1.5.1.3, 1.5.1.4
   NAD + Tetrahydrofolate ⇌ H+ + NADH + Dihydrofolate  (cytosol)
   KEGG R00936; MetaNetX MNXR97402

78. 2-oxoglutarate synthase (rev), EC 1.2.7.3
   H+ + CO2 + Succinyl-CoA + 2 Reducedferredoxin ⇌ CoA + 2-Oxoglutarate + 2 Oxidizedferredoxin  (cytosol)

79. methylene tetrahydrofolate reductase (bifurcating)
   2 NAD + 2 Reducedferredoxin + 5-Methyltetrahydrofolate ⇌ 2 NADH + 5-10-Methylenetetrahydrofolate + 2 Oxidizedferredoxin  (cytosol)

80. 5,10-Methylenetetrahydrofolate:glycine hydroxymethyltransferase, EC 2.1.2.1
   H2O + Glycine + 5-10-Methylenetetrahydrofolate ⇌ L-Serine + Tetrahydrofolate  (cytosol)
   KEGG R00945; MetaNetX MNXR100142

81. SERt2, EC 2.A.42.-.-
   H+ [extracellular space] + L-Serine [extracellular space] ⇌ H+ [cytosol] + L-Serine [cytosol]
   MetaNetX MNXR104352

82. 10-Formyltetrahydrofolate:5'-phosphoribosylglycinamide formyltransferase, EC 2.1.2.2
   10-Formyltetrahydrofolate + GAR ⇌ H+ + Tetrahydrofolate + N-Formyl-GAR  (cytosol)
   KEGG R04325; MetaNetX MNXR99623

83. 10-Formyltetrahydrofolate:5'-phosphoribosyl-5-amino-4-imidazolecarboxamide formyltransferase, EC 2.1.2.3
   10-Formyltetrahydrofolate + AICAR ⇌ Tetrahydrofolate + FAICAR  (cytosol)
   KEGG R04560; MetaNetX MNXR95639

84. IMP 1,2-hydrolase (decyclizing), EC 2.1.2.3, 3.5.4.10
   H2O + IMP ⇌ FAICAR  (cytosol)
   KEGG R01127; MetaNetX MNXR100783

85. 5'-Phosphoribosylformylglycinamide:L-glutamine amido-ligase (ADP-forming), EC 6.3.5.3
   H2O + ATP + L-Glutamine + N-Formyl-GAR → Phosphate + H+ + ADP + L-Glutamate + 5'-Phosphoribosylformylglycinamidine  (cytosol)
   MetaNetX MNXR108904

86. 2-(Formamido)-N1-(5-phosphoribosyl)acetamidine cyclo-ligase (ADP-forming), EC 6.3.3.1
   ATP + 5'-Phosphoribosylformylglycinamidine → Phosphate + H+ + ADP + AIR  (cytosol)
   MetaNetX MNXR108734

87. phosphoribosylaminoimidazole carboxylase (ATP-dependent)
   H2O + ATP + CO2 + AIR → Phosphate + 2 H+ + ADP + 5'-Phosphoribosyl-4-carboxy-5-aminoimidazole  (cytosol)

88. Na+ Glutamine symporter
   L-Glutamine [extracellular space] + Na+ [extracellular space] ⇌ L-Glutamine [cytosol] + Na+ [cytosol]
   Genes: k141_84355_2217_871

89. L-glutamine reversible transport via proton symport
   L-Glutamine [extracellular space] + H+ [extracellular space] ⇌ H+ [cytosol] + L-Glutamine [cytosol]
   Genes: k141_84355_2217_871

90. L-glutamine transport in via proton antiport (vacuolar)
   L-Glutamine [cytosol] + H+ [extracellular space] → H+ [cytosol] + L-Glutamine [extracellular space]
   Genes: k141_84355_2217_871

91. ATP phosphohydrolase (polar-amino-acid-importing), EC 3.6.3.21, 7.4.2.1
   H2O [cytosol] + ATP [cytosol] + L-Glutamine [extracellular space] → Phosphate [cytosol] + H+ [cytosol] + ADP [cytosol] + L-Glutamine [cytosol]
   MetaNetX MNXR100258

92. Pyridoxal 5-phosphate synthase, EC 4.3.3.6
   L-Glutamine + D-Ribulose5-phosphate + Glyceraldehyde3-phosphate → 3 H2O + Phosphate + H+ + L-Glutamate + Pyridoxal phosphate  (cytosol)
   KEGG R07456; MetaNetX MNXR103369

93. ATP phosphohydrolase (polar-amino-acid-importing), EC 3.6.3.21
   H2O [cytosol] + ATP [cytosol] + L-Lysine [extracellular space] → Phosphate [cytosol] + H+ [cytosol] + ADP [cytosol] + L-Lysine [cytosol]
   MetaNetX MNXR101265

94. ATP phosphohydrolase (polar-amino-acid-importing), EC 3.6.3.21, 3.A.1.3.-
   H2O [cytosol] + ATP [cytosol] + L-Arginine [extracellular space] → Phosphate [cytosol] + H+ [cytosol] + ADP [cytosol] + L-Arginine [cytosol]
   MetaNetX MNXR95952

95. L-arginine carboxy-lyase (agmatine-forming), EC 4.1.1.19
   H+ + L-Arginine → CO2 + Agmatine  (cytosol)
   KEGG R00566; MetaNetX MNXR95940

96. choline transport via ABC system
   H2O [cytosol] + ATP [cytosol] + Choline [extracellular space] → Phosphate [cytosol] + H+ [cytosol] + ADP [cytosol] + Choline [cytosol]
   Genes: k141_16139_732_31

97. choline dehydrogenase (FAD-dependent), EC 1.1.99.1
   H+ + FAD + Choline → FADH2 + Betaine aldehyde  (cytosol)

98. CHLREDRAFT 140509 hypothetical protein  [SP:A8JHB7 CHLRE], EC 1.1.99.1
   H2O + FAD + Betaine aldehyde → FADH2 + BET  (cytosol)

99. S-adenosyl-L-methionine:N,N-dimethylglycine N-methyltransferase, EC 2.1.1.-, 2.1.1.157, 2.1.1.161
   H+ + S-Adenosyl-homocysteine + BET → S-Adenosyl-L-methionine + Dimethylglycine  (cytosol)
   KEGG R07244; MetaNetX MNXR110929

100. S-Adenosyl-L-methionine:glycine N-methyltransferase, EC 2.1.1.20
   S-Adenosyl-L-methionine + Glycine ⇌ H+ + S-Adenosyl-homocysteine + Sarcosine  (cytosol)
   KEGG R00367; MetaNetX MNXR100391

101. dimethylglycine dehydrogenase, EC 1.5.99.2
   H2O + H+ + FAD + Dimethylglycine ⇌ FADH2 + Formaldehyde + Sarcosine  (cytosol)

102. formaldehyde transport via diffusion (extracellular to periplasm)
   Formaldehyde [cytosol] ⇌ Formaldehyde [extracellular space]

103. methanol:NAD+ oxidoreductase, EC 1.1.1.244
   NAD + Methanol ⇌ H+ + NADH + Formaldehyde  (cytosol)
   KEGG R00605; MetaNetX MNXR95708

104. coproporphyrinogen-III:S-adenosyl-L-methionine oxidoreductase(decarboxylating), EC 1.3.98.3, 1.3.99.22
   2 S-Adenosyl-L-methionine + CoproporphyrinogenIII → 2 CO2 + 2 L-Methionine + ProtoporphyrinogenIX + 2 5'-Deoxyadenosine  (cytosol)
   KEGG R06895; MetaNetX MNXR96881

105. ATP:L-methionine S-adenosyltransferase, EC 2.5.1.6
   H2O + ATP + L-Methionine → PPi + Phosphate + H+ + S-Adenosyl-L-methionine  (cytosol)
   KEGG R00177; MetaNetX MNXR101407

106. protoporphyrinogen oxidase (anaerobic), EC 1.3.3.4
   3 Fumarate + ProtoporphyrinogenIX → 3 Succinate + Protoporphyrin  (cytosol)

107. Transport of succinate, extracellular, EC 2.A.56.-.-
   2 H+ [extracellular space] + Succinate [extracellular space] ⇌ 2 H+ [cytosol] + Succinate [cytosol]
   Genes: k141_88331_814_2034

108. succinate transport out via proton antiport (periplasm)
   H+ [extracellular space] + Succinate [cytosol] → H+ [cytosol] + Succinate [extracellular space]
   Genes: k141_88331_814_2034

109. protoheme ferro-lyase (protoporphyrin-forming), EC 4.99.1.1
   Fe2+ + Protoporphyrin ⇌ 2 H+ + Heme  (cytosol)

110. 5-deoxyadenosine phosphorylase, EC 2.4.2.28
   Phosphate + 5'-Deoxyadenosine → Adenine + 5-Deoxyribose-1-phosphate  (cytosol)

111. S-methyl-5-thioribose-1-phosphate isomerase
   5-Deoxyribose-1-phosphate ⇌ 5-deoxy-D-ribulose-1-phosphate-c0  (cytosol)

112. 5-deoxyribulose-1-phosphate aldolase
   5-deoxy-D-ribulose-1-phosphate-c0 ⇌ Acetaldehyde + Glycerone-phosphate  (cytosol)

113. acetaldehyde transport via diffusion (extracellular to periplasm)
   Acetaldehyde [cytosol] ⇌ Acetaldehyde [extracellular space]

114. Ethanol:NADP+ oxidoreductase, EC 1.1.1.2
   NADP + Ethanol ⇌ H+ + Acetaldehyde + NADPH  (cytosol)
   KEGG R00746; MetaNetX MNXR95726

115. L-aspartate oxidase
   FAD + L-Aspartate + Glycerone-phosphate → 2 H2O + Phosphate + FADH2 + Quinolinate  (cytosol)

116. rxn01267
   H+ + Quinolinate → CO2 + Niacin  (cytosol)

117. Glycine betaine transport via proton symport, reversible, EC 2.A.1.6.-
   BET [extracellular space] + H+ [extracellular space] ⇌ H+ [cytosol] + BET [cytosol]
   MetaNetX MNXR100315

118. nonpolar-amino-acid-transporting ATPase, EC 3.6.3.22
   H2O [cytosol] + ATP [cytosol] + L-Leucine [extracellular space] → Phosphate [cytosol] + H+ [cytosol] + ADP [cytosol] + L-Leucine [cytosol]
   Genes: k141_71114_441_1145
   MetaNetX MNXR101054

119. Aminotransferase
   L-Tryptophan + 4MOP ⇌ Indolepyruvate + L-Leucine  (cytosol)

120. D-galactose transport via ABC system
   H2O [cytosol] + ATP [cytosol] + Galactose [extracellular space] → Phosphate [cytosol] + H+ [cytosol] + ADP [cytosol] + Galactose [cytosol]
   Genes: k141_64406_662_2134
   MetaNetX MNXR100023

121. ATP phosphohydrolase (polar-amino-acid-importing), EC 3.6.3.21
   H2O [cytosol] + ATP [cytosol] + L-Histidine [extracellular space] → Phosphate [cytosol] + H+ [cytosol] + ADP [cytosol] + L-Histidine [cytosol]
   Genes: k141_63200_560_1537
   MetaNetX MNXR100644

122. nonpolar-amino-acid-transporting ATPase, EC 3.6.3.22
   H2O [cytosol] + ATP [cytosol] + L-Proline [extracellular space] → Phosphate [cytosol] + H+ [cytosol] + ADP [cytosol] + L-Proline [cytosol]
   MetaNetX MNXR103210

123. Na+/Proline-L symporter
   L-Proline [extracellular space] + Na+ [extracellular space] ⇌ L-Proline [cytosol] + Na+ [cytosol]
   Genes: k141_10468_2_1192
   MetaNetX MNXR103197

124. L-proline transport in via proton symport
   L-Proline [extracellular space] + H+ [extracellular space] ⇌ H+ [cytosol] + L-Proline [cytosol]
   Genes: k141_10468_2_1192
   MetaNetX MNXR103211

125. transport of l-proline [extraorganism-cytosol](secondary symport)
   H+ [extracellular space] + L-Proline [periplasm] ⇌ H+ [cytosol] + L-Proline [cytosol]
   Genes: k141_10468_2_1192

126. D-xylose transport via ABC system
   H2O [cytosol] + ATP [cytosol] + Xylose [extracellular space] → Phosphate [cytosol] + H+ [cytosol] + ADP [cytosol] + Xylose [cytosol]
   Genes: k141_64406_668_2140

127. D-xylose transport in via proton symport
   Xylose [extracellular space] + H+ [extracellular space] ⇌ H+ [cytosol] + Xylose [cytosol]
   Genes: k141_78935_1591_290

128. nonpolar-amino-acid-transporting ATPase, EC 3.6.3.22
   H2O [cytosol] + ATP [cytosol] + L-Valine [extracellular space] → Phosphate [cytosol] + H+ [cytosol] + ADP [cytosol] + L-Valine [cytosol]
   Genes: k141_63200_560_1504 or k141_71114_441_1145
   MetaNetX MNXR105187

129. L-valine transport in via sodium symport
   L-Valine [extracellular space] + Na+ [extracellular space] ⇌ L-Valine [cytosol] + Na+ [cytosol]
   Genes: k141_30779_643_1935
   MetaNetX MNXR105189

130. L-valine transport in via proton symport
   L-Valine [extracellular space] + H+ [extracellular space] ⇌ H+ [cytosol] + L-Valine [cytosol]
   Genes: k141_30779_643_1935

131. ATP phosphohydrolase (polar-amino-acid-importing), EC 3.6.3.21
   H2O [cytosol] + ATP [cytosol] + L-Threonine [extracellular space] → Phosphate [cytosol] + H+ [cytosol] + ADP [cytosol] + L-Threonine [cytosol]
   Genes: k141_63200_560_1504 or k141_71114_441_1145

132. THRt2
   L-Threonine [extracellular space] + H+ [extracellular space] ⇌ H+ [cytosol] + L-Threonine [cytosol]
   MetaNetX MNXR104850

133. L-arabinose transport via ABC system
   H2O [cytosol] + ATP [cytosol] + L-Arabinose [extracellular space] → Phosphate [cytosol] + H+ [cytosol] + ADP [cytosol] + L-Arabinose [cytosol]
   Genes: k141_64406_668_2140

134. Glycine betaine transport via ABC system, EC 3.A.1.12.-
   H2O [cytosol] + ATP [cytosol] + BET [extracellular space] → Phosphate [cytosol] + H+ [cytosol] + ADP [cytosol] + BET [cytosol]
   Genes: k141_16139_732_31
   MetaNetX MNXR100314

135. Uracil permease, EC 2.A.40.-.-
   H+ [extracellular space] + Uracil [extracellular space] ⇌ H+ [cytosol] + Uracil [cytosol]
   Genes: k141_98916_75_1334
   MetaNetX MNXR105148

136. transport of uracil [extraorganism-cytosol](secondary symport)
   H+ [extracellular space] + Uracil [periplasm] ⇌ H+ [cytosol] + Uracil [cytosol]
   Genes: k141_98916_75_1334

137. Transport of cytidine, extracellular
   H+ [extracellular space] + Cytidine [extracellular space] ⇌ H+ [cytosol] + Cytidine [cytosol]
   Genes: k141_64406_656_2140
   MetaNetX MNXR97044

138. cytidine transport in via sodium symport
   Cytidine [extracellular space] + Na+ [extracellular space] ⇌ Cytidine [cytosol] + Na+ [cytosol]
   Genes: k141_64406_656_2140

139. Xanthine ion-coupled transport, EC 2.A.40.-.-
   H+ [extracellular space] + XAN [extracellular space] ⇌ H+ [cytosol] + XAN [cytosol]
   Genes: k141_363_1699_398
   MetaNetX MNXR105227

140. transport of xanthine [extraorganism-cytosol](secondary symport)
   H+ [extracellular space] + XAN [periplasm] ⇌ H+ [cytosol] + XAN [cytosol]
   Genes: k141_363_1699_398

141. Guanosine ion-coupled transport
   H+ [extracellular space] + Guanosine [extracellular space] ⇌ H+ [cytosol] + Guanosine [cytosol]
   Genes: k141_101453_1316_90

142. transport of guanosine [extraorganism-cytosol](secondary symport)
   H+ [extracellular space] + Guanosine [periplasm] ⇌ H+ [cytosol] + Guanosine [cytosol]
   Genes: k141_101453_1316_90

143. Na+/malate symporter
   L-Malate [extracellular space] + 2 Na+ [extracellular space] ⇌ L-Malate [cytosol] + 2 Na+ [cytosol]
   Genes: k141_88331_814_2034

144. Maltose permease MAL31, EC 2.A.56.-.-
   2 H+ [extracellular space] + L-Malate [extracellular space] ⇌ 2 H+ [cytosol] + L-Malate [cytosol]
   Genes: k141_88331_814_2034

145. transport of malate [extraorganism-cytosol](secondary symport) TDT family
   H+ [extracellular space] + L-Malate [periplasm] ⇌ H+ [cytosol] + L-Malate [cytosol]
   Genes: k141_88331_814_2034

146. phosphate Na+ symporter
   2 Na+ [extracellular space] + Phosphate [extracellular space] ⇌ Phosphate [cytosol] + 2 Na+ [cytosol]
   Genes: k141_132822_2_1540

147. Transport of citrate, extracellular, EC 2.A.1.6.-
   3 H+ [extracellular space] + Citrate [extracellular space] ⇌ 3 H+ [cytosol] + Citrate [cytosol]
   Genes: k141_101502_124_1248 or k141_26978_4_1470

148. transport of citrate [extraorganism-cytosol](secondary symport)
   H+ [extracellular space] + Citrate [periplasm] ⇌ H+ [cytosol] + Citrate [cytosol]
   Genes: k141_101502_124_1248 or k141_26978_4_1470

149. Citrate-Mg2+:H+ symporter
   H+ [extracellular space] + Citrate [extracellular space] + Mg [extracellular space] ⇌ H+ [cytosol] + Citrate [cytosol] + Mg [cytosol]

150. Alanine-Sodium symporter
   Na+ [extracellular space] + L-Alanine [extracellular space] ⇌ L-Alanine [cytosol] + Na+ [cytosol]
   Genes: k141_84355_2247_919
   MetaNetX MNXR95692

151. L-alanine transport in via proton symport
   H+ [extracellular space] + L-Alanine [extracellular space] ⇌ H+ [cytosol] + L-Alanine [cytosol]
   Genes: k141_84355_2247_919
   MetaNetX MNXR95704

152. UDP-N-acetylmuramate:L-alanine ligase (ADP-forming), EC 6.3.2.8
   ATP + L-Alanine + UDP-MurNAc → Phosphate + H+ + ADP + UDP-N-acetylmuramoyl-L-alanine  (cytosol)
   MetaNetX MNXR105039

153. Aspartate-H+ symport
   H+ [extracellular space] + L-Aspartate [extracellular space] ⇌ H+ [cytosol] + L-Aspartate [cytosol]
   Genes: k141_88331_928_2031

154. L-aspartate 1-carboxy-lyase (beta-alanine-forming), EC 4.1.1.11
   H+ + L-Aspartate → CO2 + beta-Alanine  (cytosol)
   KEGG R00489; MetaNetX MNXR96077

155. IMP:L-aspartate ligase (GDP-forming), EC 6.3.4.4
   L-Aspartate + GTP + IMP → Phosphate + 2 H+ + GDP + Adenylosuccinate  (cytosol)
   KEGG R01135; MetaNetX MNXR95495

156. N6-(1,2-dicarboxyethyl)AMP AMP-lyase (fumarate-forming), EC 4.3.2.2
   Adenylosuccinate ⇌ AMP + Fumarate  (cytosol)
   KEGG R01083; MetaNetX MNXR95493

157. Transport of dicarboxylates, extracellular, EC 2.A.56.-.-
   2 H+ [extracellular space] + Fumarate [extracellular space] ⇌ 2 H+ [cytosol] + Fumarate [cytosol]
   Genes: k141_88331_814_2034

158. FUMt3
   Fumarate [cytosol] + H+ [extracellular space] → H+ [cytosol] + Fumarate [extracellular space]
   Genes: k141_88331_814_2034

159. transport of fumarate [extraorganism-cytosol](secondary symport)
   H+ [extracellular space] + Fumarate [periplasm] ⇌ H+ [cytosol] + Fumarate [cytosol]
   Genes: k141_88331_814_2034

160. 1-(5'-Phosphoribosyl)-5-amino-4-(N-succinocarboxamide)-imidazole AMP-lyase, EC 4.3.2.2
   SAICAR ⇌ H+ + Fumarate + AICAR  (cytosol)
   MetaNetX MNXR95494

161. Carbamoyl-phosphate:L-aspartate carbamoyltransferase, EC 2.1.3.2
   L-Aspartate + Carbamoylphosphate ⇌ Phosphate + H+ + N-Carbamoyl-L-aspartate  (cytosol)
   KEGG R01397; MetaNetX MNXR96080

162. nonpolar-amino-acid-transporting ATPase, EC 3.6.3.22
   H2O [cytosol] + ATP [cytosol] + L-Methionine [extracellular space] → Phosphate [cytosol] + H+ [cytosol] + ADP [cytosol] + L-Methionine [cytosol]
   Genes: k141_63200_560_1537 or k141_71114_441_1145
   MetaNetX MNXR101489

163. Inorganic phosphate transporter, EC 2.A.20.-.-
   2 H+ [extracellular space] + Phosphate [extracellular space] ⇌ Phosphate [cytosol] + 2 H+ [cytosol]
   Genes: k141_132822_2_1540
   MetaNetX MNXR102872

164. INSt2r
   H+ [extracellular space] + Inosine [extracellular space] ⇌ H+ [cytosol] + Inosine [cytosol]
   Genes: k141_64406_668_2140
   MetaNetX MNXR100850

165. transport of inosine [extraorganism-cytosol](secondary symport)
   H+ [extracellular space] + Inosine [periplasm] ⇌ H+ [cytosol] + Inosine [cytosol]
   Genes: k141_64406_668_2140

166. ADNt2r
   H+ [extracellular space] + Adenosine [extracellular space] ⇌ H+ [cytosol] + Adenosine [cytosol]
   Genes: k141_64406_668_2140
   MetaNetX MNXR95461

167. transport of adenosine [extraorganism-cytosol](secondary symport)
   H+ [extracellular space] + Adenosine [periplasm] ⇌ H+ [cytosol] + Adenosine [cytosol]
   Genes: k141_64406_668_2140

168. Ammonia transport via diffusion
   NH3 [extracellular space] ⇌ NH3 [cytosol]
   Genes: k141_49943_46_1248
   MetaNetX MNXR101950

169. acetate reversible transport via proton symport, EC 2.A.1.13.-
   H+ [extracellular space] + Acetate [extracellular space] ⇌ H+ [cytosol] + Acetate [cytosol]
   Genes: k141_26978_4_1470 or k141_88331_814_2034
   MetaNetX MNXR95429

170. Na+/Acetate symport (periplasm)
   Na+ [extracellular space] + Acetate [extracellular space] ⇌ Acetate [cytosol] + Na+ [cytosol]
   Genes: k141_26978_4_1470 or k141_88331_814_2034

171. ATP:acetate phosphotransferase, EC 2.7.2.15, 2.7.2.1
   ATP + Acetate ⇌ ADP + Acetylphosphate  (cytosol)
   KEGG R00315; MetaNetX MNXR95269

172. UDP-3-O-[(3R)-3-hydroxymyristoyl]-N-acetylglucosamine amidohydrolase, EC 3.5.1.108
   H2O + UDP-3-O-(beta-hydroxymyristoyl)-N-acetylglucosamine ⇌ Acetate + UDP-3-O-(beta-hydroxymyristoyl)-D-glucosamine  (cytosol)
   KEGG R04587; MetaNetX MNXR105110

173. (3R)-3-hydroxymyristoyl-[acyl-carrier protein]:UDP-3-O-[(3R)-3-hydroxymyristoyl]-alpha-D-glucosamine N-acetyltransferase, EC 2.3.1.191
   UDP-3-O-(beta-hydroxymyristoyl)-D-glucosamine + HMA → H+ + ACP + UDP-2,3-bis(3-hydroxytetradecanoyl)glucosamine  (cytosol)
   KEGG R04550; MetaNetX MNXR105007

174. UDP-2,3-bis[(3R)-3-hydroxymyristoyl]-alpha-D-glucosamine 2,3-bis[(3R)-3-hydroxymyristoyl]-beta-D-glucosaminyl 1-phosphate phosphohydrolase, EC 3.6.1.54
   H2O + UDP-2,3-bis(3-hydroxytetradecanoyl)glucosamine → 2 H+ + UMP + Lipid X  (cytosol)
   KEGG R04549; MetaNetX MNXR105170

175. UDP-2,3-bis(3-hydroxytetradecanoyl)glucosamine:2,3-bis-(3-hydroxytetradecanoyl)-alpha-D-glucosaminyl-1-phosphate 2,3-bis(3-hydroxytetradecanoyl)-glucosaminyltransferase, EC 2.4.1.182
   UDP-2,3-bis(3-hydroxytetradecanoyl)glucosamine + Lipid X ⇌ UDP + Lipid A disaccharide  (cytosol)
   KEGG R04606; MetaNetX MNXR101119

176. ATP:2,3,2',3'-tetrakis(3-hydroxytetradecanoyl)-D-glucosaminyl-beta-D-1,6-glucosaminyl-alpha-phosphate 4-O'-phosphotransferase, EC 2.7.1.130
   ATP + Lipid A disaccharide → H+ + ADP + Lipid IV(A)  (cytosol)
   KEGG R04657; MetaNetX MNXR104762

177. CMP-3-deoxy-D-manno-oct-2-ulosonate:lipid IVA 3-deoxy-D-manno-oct-2-ulosonate transferase, EC 2.4.99.12
   CMP-KDO + Lipid IV(A) → H+ + CMP + KDO-lipid IV(A)  (cytosol)
   KEGG R04658; MetaNetX MNXR101683

178. CMP-3-deoxy-D-manno-oct-2-ulosonate:(KDO)-lipid IVA 3-deoxy-D-manno-oct-2-ulosonate transferase, EC 2.4.99.13
   CMP-KDO + KDO-lipid IV(A) → H+ + CMP + kdo2-lipid iva  (cytosol)
   KEGG R05074, R06285; MetaNetX MNXR101684

179. iron (II) transport via ABC system
   H2O [cytosol] + ATP [cytosol] + Fe2+ [extracellular space] → Phosphate [cytosol] + H+ [cytosol] + ADP [cytosol] + Fe2+ [cytosol]
   Genes: k141_46554_2489_171

180. sirohydrochlorin ferrochelatase
   Fe2+ + Sirohydrochlorin ⇌ 2 H+ + Siroheme  (cytosol)

181. D-gluconate transport via proton symport, reversible
   H+ [extracellular space] + GLCN [extracellular space] ⇌ H+ [cytosol] + GLCN [cytosol]
   Genes: k141_33733_792_4
   MetaNetX MNXR100209

182. glycine transport in/out via proton symport, EC 2.A.3.1.-
   H+ [extracellular space] + Glycine [extracellular space] ⇌ H+ [cytosol] + Glycine [cytosol]
   Genes: k141_84355_2217_871
   MetaNetX MNXR100368

183. glycine transport in via sodium symport (periplasm)
   Na+ [extracellular space] + Glycine [extracellular space] ⇌ Glycine [cytosol] + Na+ [cytosol]
   Genes: k141_84355_2217_871

184. Succinyl-CoA:glycine C-succinyl-transferase(decarboxylating), EC 2.3.1.37
   H+ + Glycine + Succinyl-CoA → CO2 + CoA + 5-Aminolevulinate  (cytosol)
   KEGG R00830; MetaNetX MNXR95695

185. 5-aminolevulinate hydro-lyase (adding 5-aminolevulinate and cyclizing; porphobilinogen-forming), EC 4.2.1.24
   2 5-Aminolevulinate → 2 H2O + H+ + Porphobilinogen  (cytosol)
   KEGG R00036; MetaNetX MNXR103095

186. 5-Phospho-D-ribosylamine:glycine ligase (ADP-forming), EC 6.3.4.13
   ATP + Glycine + 5-Phosphoribosylamine → Phosphate + H+ + ADP + GAR  (cytosol)
   KEGG R04144; MetaNetX MNXR103139

187. acetyl-phosphate ammonia:thioredoxin disulfide oxidoreductase(glycine-forming), EC 1.21.4.2
   Phosphate + H+ + Glycine + trdrd → H2O + NH3 + trdox + Acetylphosphate  (cytosol)
   KEGG R07226; MetaNetX MNXR110913

188. Myo-inositol transporter 1
   H+ [extracellular space] + L-Inositol [extracellular space] ⇌ H+ [cytosol] + L-Inositol [cytosol]
   Genes: k141_64406_668_2140

189. Na+/myo-inositol symporter (periplasm)
   Na+ [extracellular space] + L-Inositol [extracellular space] ⇌ L-Inositol [cytosol] + Na+ [cytosol]
   Genes: k141_64406_668_2140

190. potassium irreversible transport via proton symporter, EC 2.A.37.-.-
   H+ [cytosol] + K+ [extracellular space] ⇌ H+ [extracellular space] + K+ [cytosol]
   Genes: k141_122739_84_1244 or k141_73913_8_1291
   MetaNetX MNXR100951